Transport, Inner Membrane in an organism or community that the file does not name (part 1 of 3)
Subsystem of Ecoli.tcds.top3.gramNegN.cim8.manual (NoraBeier/cAAMsGEMs_of_SIHUMIx), a genome-scale metabolic model of an organism or community that the file does not name. It holds 348 reactions and 310 genes.
The model file names no subsystems; reactions are grouped by the subsystem or pathway that their identifiers have in BiGG, VMH, KEGG or MetaCyc, so a group may be only a fragment of its pathway.

- 1,2-Diacyl-sn-glycerol (didodecanoyl, n-C12:0) [periplasm] => 1,2-Diacyl-sn-glycerol (didodecanoyl, n-C12:0) [cytosol]. 1,2 diacylglycerol transport via flipping (periplasm to cytoplasm, n-C12:0), no gene assigned.
- 1,2-Diacyl-sn-glycerol (ditetradecanoyl, n-C14:0) [periplasm] => 1,2-Diacyl-sn-glycerol (ditetradecanoyl, n-C14:0) [cytosol]. 1,2 diacylglycerol transport via flipping (periplasm to cytoplasm, n-C14:0), no gene assigned.
- 1,2-Diacyl-sn-glycerol (ditetradec-7-enoyl, n-C14:1) [periplasm] => 1,2-Diacyl-sn-glycerol (ditetradec-7-enoyl, n-C14:1) [cytosol]. 1,2 diacylglycerol transport via flipping (periplasm to cytoplasm, n-C14:1), no gene assigned.
- 1,2-Diacyl-sn-glycerol (dihexadec-9-enoyl, n-C16:1) [periplasm] => 1,2-Diacyl-sn-glycerol (dihexadec-9-enoyl, n-C16:1) [cytosol]. 1,2 diacylglycerol transport via flipping (periplasm to cytoplasm, n-C16:1), no gene assigned.
- 1,2-Diacyl-sn-glycerol (dioctadecanoyl, n-C18:0) [periplasm] => 1,2-Diacyl-sn-glycerol (dioctadecanoyl, n-C18:0) [cytosol]. 1,2 diacylglycerol transport via flipping (periplasm to cytoplasm, n-C18:0), no gene assigned.
- (R)-Propane-1,2-diol [periplasm] <=> (R)-Propane-1,2-diol [cytosol]. (R)-Propane-1,2-diol facilitated transport (periplasm), no gene assigned.
- (S)-Propane-1,2-diol [periplasm] <=> (S)-Propane-1,2-diol [cytosol]. (S)-Propane-1,2-diol facilitated transport (periplasm), no gene assigned.
- 1,4-alpha-D-glucan [periplasm] + ATP [cytosol] + H2O [cytosol] => 1,4-alpha-D-glucan [cytosol] + ADP [cytosol] + H+ [cytosol] + Phosphate [cytosol]. 1,4-alpha-D-glucan transport via ABC system (periplasm), encoded by lcl_U00096_3_prot_AAC77002_1_3940 and lcl_U00096_3_prot_AAC77003_1_3941 and lcl_U00096_3_prot_AAC77004_1_3942 and lcl_U00096_3_prot_AAC77005_1_3943.
- 2,3-diaminopropionate [periplasm] + H+ [periplasm] => 2,3-diaminopropionate [cytosol] + H+ [cytosol]. 2,3-diaminopropionate transport in via proton symport, no gene assigned.
- 2,5-diketo-D-gluconate [periplasm] + H+ [periplasm] => 2,5-diketo-D-gluconate [cytosol] + H+ [cytosol]. 2 5 diketo D gluconate transport via proton symport  reversible  periplasm, no gene assigned.
- 2-hexadecanoyl-sn-glycerol 3-phosphate [periplasm] => 2-hexadecanoyl-sn-glycerol 3-phosphate [cytosol]. 2-Acyl-sn-glycero-3-phosphatidate (n-C16:0) transporter via facilitated diffusion (periplasm), encoded by lcl_U00096_3_prot_AAC75874_1_2786.
- 2-hexadec-9-enoyl-sn-glycerol 3-phosphate [periplasm] => 2-hexadec-9-enoyl-sn-glycerol 3-phosphate [cytosol]. 2-Acyl-sn-glycero-3-phosphatidate (n-C16:1) transporter via facilitated diffusion (periplasm), encoded by lcl_U00096_3_prot_AAC75874_1_2786.
- 2-octadec-11-enoyl-sn-glycerol 3-phosphate [periplasm] => 2-octadec-11-enoyl-sn-glycerol 3-phosphate [cytosol]. 2-Acyl-sn-glycero-3-phosphatidate (n-C18:1) transporter via facilitated diffusion (periplasm), encoded by lcl_U00096_3_prot_AAC75874_1_2786.
- 2-Acyl-sn-glycero-3-phosphoethanolamine (n-C12:0) [periplasm] => 2-Acyl-sn-glycero-3-phosphoethanolamine (n-C12:0) [cytosol]. 2-Acyl-sn-glycero-3-phosphoethanolamine (n-C12:0) transporter via facilitated diffusion (periplasm), encoded by lcl_U00096_3_prot_AAC75874_1_2786.
- 2-Acyl-sn-glycero-3-phosphoethanolamine (n-C14:0) [periplasm] => 2-Acyl-sn-glycero-3-phosphoethanolamine (n-C14:0) [cytosol]. 2-Acyl-sn-glycero-3-phosphoethanolamine (n-C14:0) transporter via facilitated diffusion (periplasm), encoded by lcl_U00096_3_prot_AAC75874_1_2786.
- 2-Acyl-sn-glycero-3-phosphoethanolamine (n-C14:1) [periplasm] => 2-Acyl-sn-glycero-3-phosphoethanolamine (n-C14:1) [cytosol]. 2-Acyl-sn-glycero-3-phosphoethanolamine (n-C14:1) transporter via facilitated diffusion (periplasm), encoded by lcl_U00096_3_prot_AAC75874_1_2786.
- 2-Acyl-sn-glycero-3-phosphoethanolamine (n-C16:0) [periplasm] => 2-Acyl-sn-glycero-3-phosphoethanolamine (n-C16:0) [cytosol]. 2-Acyl-sn-glycero-3-phosphoethanolamine (n-C16:0) transporter via facilitated diffusion (periplasm), encoded by lcl_U00096_3_prot_AAC75874_1_2786.
- 2-Acyl-sn-glycero-3-phosphoethanolamine (n-C16:1) [periplasm] => 2-Acyl-sn-glycero-3-phosphoethanolamine (n-C16:1) [cytosol]. 2-Acyl-sn-glycero-3-phosphoethanolamine (n-C16:1) transporter via facilitated diffusion (periplasm), encoded by lcl_U00096_3_prot_AAC75874_1_2786.
- 2-Acyl-sn-glycero-3-phosphoethanolamine (n-C18:0) [periplasm] => 2-Acyl-sn-glycero-3-phosphoethanolamine (n-C18:0) [cytosol]. 2-Acyl-sn-glycero-3-phosphoethanolamine (n-C18:0) transporter via facilitated diffusion (periplasm), encoded by lcl_U00096_3_prot_AAC75874_1_2786.
- 2-Acyl-sn-glycero-3-phosphoethanolamine (n-C18:1) [periplasm] => 2-Acyl-sn-glycero-3-phosphoethanolamine (n-C18:1) [cytosol]. 2-Acyl-sn-glycero-3-phosphoethanolamine (n-C18:1) transporter via facilitated diffusion (periplasm), encoded by lcl_U00096_3_prot_AAC75874_1_2786.
- 2-Acyl-sn-glycero-3-phosphoglycerol (n-C12:0) [periplasm] => 2-Acyl-sn-glycero-3-phosphoglycerol (n-C12:0) [cytosol]. 2-Acyl-sn-glycero-3-phosphoglycerol (n-C12:0) transporter via facilitated diffusion (periplasm), encoded by lcl_U00096_3_prot_AAC75874_1_2786.
- 2-Acyl-sn-glycero-3-phosphoglycerol (n-C14:0) [periplasm] => 2-Acyl-sn-glycero-3-phosphoglycerol (n-C14:0) [cytosol]. 2-Acyl-sn-glycero-3-phosphoglycerol (n-C14:0) transporter via facilitated diffusion (periplasm), encoded by lcl_U00096_3_prot_AAC75874_1_2786.
- 2-Acyl-sn-glycero-3-phosphoglycerol (n-C14:1) [periplasm] => 2-Acyl-sn-glycero-3-phosphoglycerol (n-C14:1) [cytosol]. 2-Acyl-sn-glycero-3-phosphoglycerol (n-C14:1) transporter via facilitated diffusion (periplasm), encoded by lcl_U00096_3_prot_AAC75874_1_2786.
- 2-Acyl-sn-glycero-3-phosphoglycerol (n-C16:0) [periplasm] => 2-Acyl-sn-glycero-3-phosphoglycerol (n-C16:0) [cytosol]. 2-Acyl-sn-glycero-3-phosphoglycerol (n-C16:0) transporter via facilitated diffusion (periplasm), encoded by lcl_U00096_3_prot_AAC75874_1_2786.
- 2-Acyl-sn-glycero-3-phosphoglycerol (n-C16:1) [periplasm] => 2-Acyl-sn-glycero-3-phosphoglycerol (n-C16:1) [cytosol]. 2-Acyl-sn-glycero-3-phosphoglycerol (n-C16:1) transporter via facilitated diffusion (periplasm), encoded by lcl_U00096_3_prot_AAC75874_1_2786.
- 2-Acyl-sn-glycero-3-phosphoglycerol (n-C18:0) [periplasm] => 2-Acyl-sn-glycero-3-phosphoglycerol (n-C18:0) [cytosol]. 2-Acyl-sn-glycero-3-phosphoglycerol (n-C18:0) transporter via facilitated diffusion (periplasm), encoded by lcl_U00096_3_prot_AAC75874_1_2786.
- 2-Acyl-sn-glycero-3-phosphoglycerol (n-C18:1) [periplasm] => 2-Acyl-sn-glycero-3-phosphoglycerol (n-C18:1) [cytosol]. 2-Acyl-sn-glycero-3-phosphoglycerol (n-C18:1) transporter via facilitated diffusion (periplasm), encoded by lcl_U00096_3_prot_AAC75874_1_2786.
- D-Glycerate 2-phosphate [periplasm] + Phosphate [cytosol] => D-Glycerate 2-phosphate [cytosol] + Phosphate [periplasm]. D Glycerate 2 phosphate phosphate antiporter periplasm, no gene assigned.
- 3-Phospho-D-glycerate [periplasm] + Phosphate [cytosol] => 3-Phospho-D-glycerate [cytosol] + Phosphate [periplasm]. 3 Phospho D glycerate phosphate antiporter periplasm, no gene assigned.
- 4-aminobenzoyl-glutamate [periplasm] + H+ [periplasm] => 4-aminobenzoyl-glutamate [cytosol] + H+ [cytosol]. P-aminobenzoyl glutamate:H+ symporter, encoded by lcl_U00096_3_prot_AAC74418_2_1320.
- 4-Hydroxy-L-threonine [periplasm] + H+ [periplasm] => 4-Hydroxy-L-threonine [cytosol] + H+ [cytosol]. 4-hydroxy-L-threonine transport, encoded by lcl_U00096_3_prot_AAC76151_1_3057.
- 5-Dehydro-D-gluconate [periplasm] + H+ [periplasm] => 5-Dehydro-D-gluconate [cytosol] + H+ [cytosol]. 5-Dehydro-D-gluconate transport via proton symport, reversible (periplasm), encoded by lcl_U00096_3_prot_AAC77222_1_4169.
- Acetoacetate [periplasm] + H+ [periplasm] => Acetoacetate [cytosol] + H+ [cytosol]. Acetoacetate transport via proton symport  (periplasm), encoded by lcl_U00096_3_prot_AAC75283_1_2199.
- Acetaldehyde [periplasm] <=> Acetaldehyde [cytosol]. Acetaldehyde reversible transport (periplasm), spontaneous (no gene).
- N-Acetyl-D-glucosamine [periplasm] + Phosphoenolpyruvate [cytosol] => N-Acetyl-D-glucosamine 6-phosphate [cytosol] + Pyruvate [cytosol]. N-Acetyl-D-glucosamine transport via PEP:Pyr PTS  (periplasm), encoded by lcl_U00096_3_prot_AAC75468_1_2385 or (lcl_U00096_3_prot_AAC75442_1_2359 and lcl_U00096_3_prot_AAC75468_1_2385) or (lcl_U00096_3_prot_AAC75468_1_2385 and lcl_U00096_3_prot_AAC75469_1_2386) or (lcl_U00096_3_prot_AAC73773_1_658 and lcl_U00096_3_prot_AAC75468_1_2385 and lcl_U00096_3_prot_AAC75469_1_2386) or (lcl_U00096_3_prot_AAC74185_1_1073 and lcl_U00096_3_prot_AAC75442_1_2359 and lcl_U00096_3_prot_AAC75468_1_2385 and lcl_U00096_3_prot_AAC75470_1_2387) or (lcl_U00096_3_prot_AAC74185_1_1073 and lcl_U00096_3_prot_AAC75468_1_2385 and lcl_U00096_3_prot_AAC75469_1_2386 and lcl_U00096_3_prot_AAC75470_1_2387).
- N-Acetyl-D-mannosamine [periplasm] + Phosphoenolpyruvate [cytosol] => N-Acetyl-D-mannosamine 6-phosphate [cytosol] + Pyruvate [cytosol]. N-acetyl-D-mannosamine transport via PTS  (periplasm), encoded by lcl_U00096_3_prot_AAC75468_1_2385 or (lcl_U00096_3_prot_AAC75442_1_2359 and lcl_U00096_3_prot_AAC75468_1_2385) or (lcl_U00096_3_prot_AAC75468_1_2385 and lcl_U00096_3_prot_AAC75469_1_2386) or (lcl_U00096_3_prot_AAC74887_1_1809 and lcl_U00096_3_prot_AAC74888_1_1810 and lcl_U00096_3_prot_AAC74889_2_1811 and lcl_U00096_3_prot_AAC75468_1_2385 and lcl_U00096_3_prot_AAC75469_1_2386).
- N-Acetylmuramate [periplasm] + Phosphoenolpyruvate [cytosol] => N-acetylmuramate 6-phosphate [cytosol] + Pyruvate [cytosol]. N-acetylmuramate transport via PEP:Pyr PTS (periplasm), encoded by (lcl_U00096_3_prot_AAC75442_1_2359 and lcl_U00096_3_prot_AAC75468_1_2385 and lcl_U00096_3_prot_AAC75470_1_2387) or (lcl_U00096_3_prot_AAC75468_1_2385 and lcl_U00096_3_prot_AAC75469_1_2386 and lcl_U00096_3_prot_AAC75470_1_2387) or (lcl_U00096_3_prot_AAC75468_1_2385 and lcl_U00096_3_prot_AAC75469_1_2386 and lcl_U00096_3_prot_AAC75470_1_2387 and lcl_U00096_3_prot_AAC75482_1_2399).
- N-Acetylneuraminate [periplasm] + H+ [periplasm] => N-Acetylneuraminate [cytosol] + H+ [cytosol]. N-acetylneuraminate proton symport (periplasm), encoded by lcl_U00096_3_prot_AAC76256_2_3160 or lcl_U00096_3_prot_AAC77235_2_4178.
- Cis-Aconitate [periplasm] => Cis-Aconitate [cytosol]. Cisaconitate transport periplasm, no gene assigned.
- O-Acetyl-L-serine [cytosol] => O-Acetyl-L-serine [periplasm]. O-Acetyl-L-serine export via facilitated transport, encoded by lcl_U00096_3_prot_AAC74606_2_1515 or lcl_U00096_3_prot_AAC75631_1_2553.
- Acetate [periplasm] + H+ [periplasm] => Acetate [cytosol] + H+ [cytosol]. Acetate reversible transport via proton symport (periplasm), encoded by lcl_U00096_3_prot_AAC73121_1_10.
- Acetate [periplasm] + Sodium [periplasm] => Acetate [cytosol] + Sodium [cytosol]. Na+/Acetate symport (periplasm), encoded by lcl_U00096_3_prot_AAC77037_1_3975.
- Adenine [periplasm] + H+ [periplasm] => Adenine [cytosol] + H+ [cytosol]. Adenine transport via proton symport (reversible) (periplasm), encoded by lcl_U00096_3_prot_AAC76678_1_3589 or lcl_U00096_3_prot_AAC76687_2_3600 or lcl_U00096_3_prot_AAC76737_1_3654.
- Adenosine [periplasm] + H+ [periplasm] => Adenosine [cytosol] + H+ [cytosol]. Adenosine transport in via proton symport (periplasm), encoded by lcl_U00096_3_prot_AAC75159_1_2075 or lcl_U00096_3_prot_AAC75452_1_2368 or lcl_U00096_3_prot_AAC76001_2_2908.
- 2-Oxoglutarate [periplasm] + H+ [periplasm] => 2-Oxoglutarate [cytosol] + H+ [cytosol]. 2-oxoglutarate reversible transport via symport (periplasm), encoded by lcl_U00096_3_prot_AAC75640_1_2563.
- D-Alanyl-D-alanine [periplasm] + ATP [cytosol] + H2O [cytosol] => ADP [cytosol] + D-Alanyl-D-alanine [cytosol] + H+ [cytosol] + Phosphate [cytosol]. D-alanyl-D-alanine (DalaDala) transport via ABC system (periplasm), encoded by lcl_U00096_3_prot_AAC74372_1_1272 or (lcl_U00096_3_prot_AAC74374_1_1274 and lcl_U00096_3_prot_AAC74375_1_1275) or (lcl_U00096_3_prot_AAC74372_1_1272 and lcl_U00096_3_prot_AAC74376_1_1276 and lcl_U00096_3_prot_AAC76568_1_3471) or (lcl_U00096_3_prot_AAC74375_1_1275 and lcl_U00096_3_prot_AAC74376_1_1276 and lcl_U00096_3_prot_AAC76565_1_3468) or (lcl_U00096_3_prot_AAC74556_1_1466 and lcl_U00096_3_prot_AAC74557_1_1467 and lcl_U00096_3_prot_AAC74560_1_1470) or (lcl_U00096_3_prot_AAC74557_1_1467 and lcl_U00096_3_prot_AAC74558_1_1468 and lcl_U00096_3_prot_AAC74559_1_1469 and lcl_U00096_3_prot_AAC74560_1_1470) or (lcl_U00096_3_prot_AAC74556_1_1466 and lcl_U00096_3_prot_AAC74557_1_1467 and lcl_U00096_3_prot_AAC74558_1_1468 and lcl_U00096_3_prot_AAC74559_1_1469 and lcl_U00096_3_prot_AAC74560_1_1470) or (lcl_U00096_3_prot_AAC76565_1_3468 and lcl_U00096_3_prot_AAC76566_1_3469 and lcl_U00096_3_prot_AAC76567_1_3470 and lcl_U00096_3_prot_AAC76568_1_3471 and lcl_U00096_3_prot_AAC76569_1_3472).
- Allantoin [periplasm] + H+ [periplasm] => Allantoin [cytosol] + H+ [cytosol]. Allantoin transport in via proton symport (periplasm), encoded by lcl_U00096_3_prot_AAC73613_2_499.
- D-Allose [periplasm] + ATP [cytosol] + H2O [cytosol] => ADP [cytosol] + D-Allose [cytosol] + H+ [cytosol] + Phosphate [cytosol]. D-allose transport via ABC system (periplasm), encoded by lcl_U00096_3_prot_AAC77047_1_3995 and lcl_U00096_3_prot_AAC77048_1_3996 and lcl_U00096_3_prot_AAC77049_1_3997.
- Arbutin [periplasm] + Phosphoenolpyruvate [cytosol] => Arbutin 6-phosphate [cytosol] + Pyruvate [cytosol]. Arbutin transport via PEP:Pyr PTS (periplasm), encoded by (lcl_U00096_3_prot_AAC75468_1_2385 and lcl_U00096_3_prot_AAC75469_1_2386 and lcl_U00096_3_prot_AAC75758_1_2669) or (lcl_U00096_3_prot_AAC75468_1_2385 and lcl_U00096_3_prot_AAC75469_1_2386 and lcl_U00096_3_prot_AAC76745_1_3662) or (lcl_U00096_3_prot_AAC75468_1_2385 and lcl_U00096_3_prot_AAC75469_1_2386 and lcl_U00096_3_prot_AAT48150_1_2668).
- L-Ascorbate [periplasm] + Phosphoenolpyruvate [cytosol] => L-ascorbate-6-phosphate [cytosol] + Pyruvate [cytosol]. L-ascorbate transport via PEP:Pyr PTS (periplasm), encoded by (lcl_U00096_3_prot_AAC75442_1_2359 and lcl_U00096_3_prot_AAC75468_1_2385) or (lcl_U00096_3_prot_AAC75468_1_2385 and lcl_U00096_3_prot_AAC75469_1_2386 and lcl_U00096_3_prot_AAC77151_1_4102) or (lcl_U00096_3_prot_AAC75468_1_2385 and lcl_U00096_3_prot_AAC75469_1_2386 and lcl_U00096_3_prot_AAC77150_2_4101 and lcl_U00096_3_prot_AAC77151_1_4102) or (lcl_U00096_3_prot_AAC75468_1_2385 and lcl_U00096_3_prot_AAC75469_1_2386 and lcl_U00096_3_prot_AAC77151_1_4102 and lcl_U00096_3_prot_AAC77258_1_4199) or (lcl_U00096_3_prot_AAC75468_1_2385 and lcl_U00096_3_prot_AAC75469_1_2386 and lcl_U00096_3_prot_AAC77150_2_4101 and lcl_U00096_3_prot_AAC77151_1_4102 and lcl_U00096_3_prot_AAC77152_1_4103).
- L-Asparagine [periplasm] + H+ [periplasm] => L-Asparagine [cytosol] + H+ [cytosol]. L-asparagine reversible transport via proton symport (periplasm), encoded by lcl_U00096_3_prot_AAC74535_2_1439.
- L-Aspartate [periplasm] + ATP [cytosol] + H2O [cytosol] => ADP [cytosol] + L-Aspartate [cytosol] + H+ [cytosol] + Phosphate [cytosol]. L-aspartate transport via ABC system (periplasm) (EC 3.6.3.21), encoded by (lcl_U00096_3_prot_AAC76302_2_3203 and lcl_U00096_3_prot_AAC76303_1_3204 and lcl_U00096_3_prot_AAT48174_1_3202) or (lcl_U00096_3_prot_AAC73753_1_642 and lcl_U00096_3_prot_AAC73754_1_643 and lcl_U00096_3_prot_AAC73755_1_644 and lcl_U00096_3_prot_AAC73756_1_645).
- L-Aspartate [periplasm] <=> L-Aspartate [cytosol]. L-aspartate uptake via facillitated diffusion, encoded by lcl_U00096_3_prot_AAC74290_2_1180.
- L-Aspartate [periplasm] + Succinate [cytosol] <=> L-Aspartate [cytosol] + Succinate [periplasm]. Succinate:aspartate antiporter (periplasm), encoded by lcl_U00096_3_prot_AAC73722_1_613 or lcl_U00096_3_prot_AAC77084_1_4031 or lcl_U00096_3_prot_AAC77098_1_4046.
- Succinate [periplasm] <=> Succinate [cytosol]. Succinate transport via diffusion in (periplasm), encoded by lcl_U00096_3_prot_AAC74290_2_1180.
- Citrate [periplasm] + Succinate [cytosol] => Citrate [cytosol] + Succinate [periplasm]. Citrate transport via succinate antiport (periplasm), encoded by lcl_U00096_3_prot_AAC73713_1_604.
- 2 H+ [periplasm] + Succinate [periplasm] => 2 H+ [cytosol] + Succinate [cytosol]. Succinate transport via proton symport (2 H) (periplasm), encoded by lcl_U00096_3_prot_AAC73121_1_10 or lcl_U00096_3_prot_AAC76553_1_3456.
- Fumarate [periplasm] + Succinate [cytosol] <=> Fumarate [cytosol] + Succinate [periplasm]. Succinate:fumarate antiporter (periplasm), encoded by lcl_U00096_3_prot_AAC73722_1_613 or lcl_U00096_3_prot_AAC76259_1_3163 or lcl_U00096_3_prot_AAC77084_1_4031 or lcl_U00096_3_prot_AAC77098_1_4046.
- Fumarate [periplasm] <=> Fumarate [cytosol]. Fumarate transport via diffusion in (periplasm), encoded by lcl_U00096_3_prot_AAC74290_2_1180.
- 3 H+ [periplasm] + Succinate [periplasm] => 3 H+ [cytosol] + Succinate [cytosol]. Succintate transport via proton symport (3 H) (periplasm), encoded by lcl_U00096_3_prot_AAC77084_1_4031 or lcl_U00096_3_prot_AAC77098_1_4046.
- L-Malate [periplasm] + Succinate [cytosol] <=> L-Malate [cytosol] + Succinate [periplasm]. Succinate:malate antiporter (periplasm), encoded by lcl_U00096_3_prot_AAC73722_1_613 or lcl_U00096_3_prot_AAC77084_1_4031 or lcl_U00096_3_prot_AAC77098_1_4046.
- Succinate [cytosol] + D-tartrate [periplasm] <=> Succinate [periplasm] + D-tartrate [cytosol]. Succinate:D-tartrate antiporter (periplasm), encoded by lcl_U00096_3_prot_AAC77084_1_4031.
- Succinate [cytosol] + L-tartrate [periplasm] <=> Succinate [periplasm] + L-tartrate [cytosol]. Tartrate/succinate antiporter (periplasm), encoded by lcl_U00096_3_prot_AAC76099_1_3006.
- L-Aspartate [periplasm] + 2 H+ [periplasm] => L-Aspartate [cytosol] + 2 H+ [cytosol]. Aspartate transport via proton symport (2 H) (periplasm), encoded by lcl_U00096_3_prot_AAC76553_1_3456.
- L-Aspartate [periplasm] + 3 H+ [periplasm] => L-Aspartate [cytosol] + 3 H+ [cytosol]. L-asparate transport via proton symport (3 H) (periplasm), encoded by lcl_U00096_3_prot_AAC77084_1_4031 or lcl_U00096_3_prot_AAC77098_1_4046.
- L-Aspartate [periplasm] + H+ [periplasm] => L-Aspartate [cytosol] + H+ [cytosol]. L-aspartate transport in via proton symport (periplasm), encoded by lcl_U00096_3_prot_AAD13460_1_3985.
- Beta-Alanine [periplasm] + H+ [periplasm] => Beta-Alanine [cytosol] + H+ [cytosol]. Beta-alanine transport in via proton symport (periplasm), encoded by lcl_U00096_3_prot_AAC77165_1_4115 or lcl_U00096_3_prot_AAT48216_1_3726.
- Biotin [periplasm] + H+ [periplasm] => Biotin [cytosol] + H+ [cytosol]. Biotin transport via proton symport (periplasm), no gene assigned.
- ATP [cytosol] + Butanesulfonate [periplasm] + H2O [cytosol] => ADP [cytosol] + Butanesulfonate [cytosol] + H+ [cytosol] + Phosphate [cytosol]. Butanesulfonate transport via ABC system (periplasm), encoded by lcl_U00096_3_prot_AAC74020_2_909 or lcl_U00096_3_prot_AAC74022_2_911 or (lcl_U00096_3_prot_AAC73468_2_358 and lcl_U00096_3_prot_AAC73469_1_359) or (lcl_U00096_3_prot_AAC73469_1_359 and lcl_U00096_3_prot_AAC73470_1_360) or (lcl_U00096_3_prot_AAC73468_2_358 and lcl_U00096_3_prot_AAC73469_1_359 and lcl_U00096_3_prot_AAC73470_1_360) or (lcl_U00096_3_prot_AAC74019_1_908 and lcl_U00096_3_prot_AAC74020_2_909 and lcl_U00096_3_prot_AAC74022_2_911).
- Butyrate (n-C4:0) [periplasm] + H+ [periplasm] => Butyrate (n-C4:0) [cytosol] + H+ [cytosol]. Butyrate transport via proton symport, reversible (periplasm), encoded by lcl_U00096_3_prot_AAC75283_1_2199.
- Cellobiose [extracellular space] + Phosphoenolpyruvate [cytosol] => 6-Phospho-beta-D-glucosyl-(1,4)-D-glucose [cytosol] + Pyruvate [cytosol]. Cellobiose transport via PEPPyr PTS, encoded by lcl_U00096_3_prot_AAT48236_1_3867 or (lcl_U00096_3_prot_AAC75468_1_2385 and lcl_U00096_3_prot_AAC75469_1_2386 and lcl_U00096_3_prot_AAT48150_1_2668) or (lcl_U00096_3_prot_AAC74806_1_1725 and lcl_U00096_3_prot_AAC74807_1_1726 and lcl_U00096_3_prot_AAC74808_1_1727 and lcl_U00096_3_prot_AAC75468_1_2385 and lcl_U00096_3_prot_AAC75469_1_2386).
- ATP [cytosol] + Cys Gly [periplasm] + H2O [cytosol] => ADP [cytosol] + Cys Gly [cytosol] + H+ [cytosol] + Phosphate [cytosol]. L-Cysteinylglycine (Cys-Gly) transport via ABC system (periplasm), encoded by lcl_U00096_3_prot_AAC74372_1_1272 or (lcl_U00096_3_prot_AAC74374_1_1274 and lcl_U00096_3_prot_AAC74375_1_1275) or (lcl_U00096_3_prot_AAC74372_1_1272 and lcl_U00096_3_prot_AAC74376_1_1276 and lcl_U00096_3_prot_AAC76568_1_3471) or (lcl_U00096_3_prot_AAC74375_1_1275 and lcl_U00096_3_prot_AAC74376_1_1276 and lcl_U00096_3_prot_AAC76565_1_3468) or (lcl_U00096_3_prot_AAC76565_1_3468 and lcl_U00096_3_prot_AAC76566_1_3469 and lcl_U00096_3_prot_AAC76567_1_3470 and lcl_U00096_3_prot_AAC76568_1_3471 and lcl_U00096_3_prot_AAC76569_1_3472).
- N,N'-diacetylchitobiose [periplasm] + Phosphoenolpyruvate [cytosol] => Diacetylchitobiose-6-phosphate [cytosol] + Pyruvate [cytosol]. Chitobiose transport via PEP:Pyr PTS (periplasm), encoded by lcl_U00096_3_prot_AAC75469_1_2386 or (lcl_U00096_3_prot_AAC74806_1_1725 and lcl_U00096_3_prot_AAC74807_1_1726 and lcl_U00096_3_prot_AAC74808_1_1727 and lcl_U00096_3_prot_AAC75468_1_2385 and lcl_U00096_3_prot_AAC75469_1_2386).
- Trans-Cinnamate [cytosol] <=> Trans-Cinnamate [periplasm]. Cinnamic acid transport  diffusion  periplasm, no gene assigned.
- CO2 [periplasm] <=> CO2 [cytosol]. CO2 transporter via diffusion (periplasm), spontaneous (no gene).
- ATP [cytosol] + L-Carnitine [periplasm] + H2O [cytosol] => ADP [cytosol] + L-Carnitine [cytosol] + H+ [cytosol] + Phosphate [cytosol]. L-carnitine transport via ABC system (periplasm), encoded by lcl_U00096_3_prot_AAC75724_1_2637 and lcl_U00096_3_prot_AAC75725_1_2638 and lcl_U00096_3_prot_AAC75726_1_2639.
- L-Carnitine [periplasm] + H+ [periplasm] => L-Carnitine [cytosol] + H+ [cytosol]. L-carnitine outward transport (H+ antiport), encoded by lcl_U00096_3_prot_AAC77072_1_4018.
- L-Carnitine [periplasm] + Gamma-butyrobetaine [cytosol] => L-Carnitine [cytosol] + Gamma-butyrobetaine [periplasm]. Carnitine/butyrobetaine antiporter (periplasm), encoded by lcl_U00096_3_prot_AAC73151_1_40.
- Cytosine [periplasm] + H+ [periplasm] => Cytosine [cytosol] + H+ [cytosol]. Cytosine transport in via proton symport (periplasm), encoded by lcl_U00096_3_prot_AAC73439_1_329.
- ATP [cytosol] + Crotonobetaine [periplasm] + H2O [cytosol] => ADP [cytosol] + Crotonobetaine [cytosol] + H+ [cytosol] + Phosphate [cytosol]. Crotonobetaine transport via ABC system (periplasm), encoded by lcl_U00096_3_prot_AAC75724_1_2637 and lcl_U00096_3_prot_AAC75725_1_2638 and lcl_U00096_3_prot_AAC75726_1_2639.
- Crotonobetaine [periplasm] + H+ [periplasm] <=> Crotonobetaine [cytosol] + H+ [cytosol]. Cronobetaine outward transport (H+ antiport), encoded by lcl_U00096_3_prot_AAC77072_1_4018.
- ATP [cytosol] + Copper [periplasm] + H2O [cytosol] => ADP [cytosol] + Copper [cytosol] + H+ [cytosol] + Phosphate [cytosol]. Copper transport via ABC system (periplasm) (EC 3.6.3.4), encoded by lcl_U00096_3_prot_AAC77344_1_4290.
- Hydrogen cyanide [periplasm] + H+ [periplasm] => Hydrogen cyanide [cytosol] + H+ [cytosol]. Cyanate transport via proton symport  periplasm, encoded by lcl_U00096_3_prot_AAC74861_1_1780.
- Cyanate [periplasm] + H+ [periplasm] => Cyanate [cytosol] + H+ [cytosol]. Cyanate transport via proton symport (periplasm), encoded by lcl_U00096_3_prot_AAC73444_1_334.
- ATP [cytosol] + D-Cysteine [periplasm] + H2O [cytosol] => ADP [cytosol] + D-Cysteine [cytosol] + H+ [cytosol] + Phosphate [cytosol]. D-cysteine uptake via ABC system (periplasm), no gene assigned.
- Cytidine [periplasm] + H+ [periplasm] => Cytidine [cytosol] + H+ [cytosol]. Cytidine transport in via proton symport (periplasm), encoded by lcl_U00096_3_prot_AAC75159_1_2075.
- Deoxyadenosine [periplasm] + H+ [periplasm] => Deoxyadenosine [cytosol] + H+ [cytosol]. Deoxyadenosine transport in via proton symport (periplasm), encoded by lcl_U00096_3_prot_AAC75159_1_2075 or lcl_U00096_3_prot_AAC75452_1_2368 or lcl_U00096_3_prot_AAC76001_2_2908.
- D-Alanine [periplasm] + H+ [periplasm] => D-Alanine [cytosol] + H+ [cytosol]. D-alanine transport in via proton symport (periplasm), encoded by lcl_U00096_3_prot_AAC77165_1_4115 or lcl_U00096_3_prot_AAT48216_1_3726.
- Meso-2,6-Diaminoheptanedioate [periplasm] + ATP [cytosol] + H2O [cytosol] => Meso-2,6-Diaminoheptanedioate [cytosol] + ADP [cytosol] + H+ [cytosol] + Phosphate [cytosol]. M-diaminopimelic acid ABC transport (periplasm), no gene assigned.
- Deoxycytidine [periplasm] + H+ [periplasm] => Deoxycytidine [cytosol] + H+ [cytosol]. Deoxycytidine transport in via proton symport (periplasm), encoded by lcl_U00096_3_prot_AAC75159_1_2075 or lcl_U00096_3_prot_AAC75452_1_2368 or lcl_U00096_3_prot_AAC76001_2_2908.
- 2-Dehydro-3-deoxy-D-gluconate [periplasm] + H+ [periplasm] => 2-Dehydro-3-deoxy-D-gluconate [cytosol] + H+ [cytosol]. 2-dehydro-3-deoxy-D-gluconate transport via proton symport, reversible (periplasm), encoded by lcl_U00096_3_prot_AAC76891_2_3830.
- Deoxyguanosine [periplasm] + H+ [periplasm] => Deoxyguanosine [cytosol] + H+ [cytosol]. Deoxyguanosine transport in via proton symport (periplasm), encoded by lcl_U00096_3_prot_AAC75159_1_2075 or lcl_U00096_3_prot_AAC76001_2_2908.
- Dihydroxyacetone [periplasm] <=> Dihydroxyacetone [cytosol]. Dihydroxyacetone transport via facilitated diffusion (periplasm), no gene assigned.
- Deoxyinosine [periplasm] + H+ [periplasm] => Deoxyinosine [cytosol] + H+ [cytosol]. Deoxyinosine transport in via proton symport (periplasm), encoded by lcl_U00096_3_prot_AAC75159_1_2075 or lcl_U00096_3_prot_AAC76001_2_2908.
- H+ [periplasm] + D-Serine [periplasm] => H+ [cytosol] + D-Serine [cytosol]. D-serine transport in via proton symport (periplasm), encoded by lcl_U00096_3_prot_AAC77165_1_4115 or lcl_U00096_3_prot_AAT48216_1_3726.
- Deoxyuridine [periplasm] + H+ [periplasm] => Deoxyuridine [cytosol] + H+ [cytosol]. Deoxyuridine transport in via proton symport (periplasm), encoded by lcl_U00096_3_prot_AAC75159_1_2075 or lcl_U00096_3_prot_AAC75452_1_2368 or lcl_U00096_3_prot_AAC76001_2_2908.
- D-Xylonate [periplasm] <=> D-Xylonate [cytosol]. D-xylonate reversible tranposrt (periplasm), no gene assigned.
- 1-deoxy-D-xylulose [periplasm] + H+ [periplasm] => 1-deoxy-D-xylulose [cytosol] + H+ [cytosol]. 1-deoxy-d-xyluose transport, no gene assigned.
- H+ [periplasm] + D-Lactate [periplasm] => H+ [cytosol] + D-Lactate [cytosol]. D-lactate transport via proton symport (periplasm), encoded by lcl_U00096_3_prot_AAC76011_1_2919 or lcl_U00096_3_prot_AAC76627_1_3535.
- Ethanolamine [periplasm] + H+ [periplasm] => Ethanolamine [cytosol] + H+ [cytosol]. Ethanolamine transport in via proton symport, encoded by lcl_U00096_3_prot_AAC75505_1_2422.
- ATP [cytosol] + H2O [cytosol] + Ethanesulfonate [periplasm] => ADP [cytosol] + H+ [cytosol] + Phosphate [cytosol] + Ethanesulfonate [cytosol]. Ethanesulfonate transport via ABC system (periplasm), encoded by lcl_U00096_3_prot_AAC74020_2_909 or lcl_U00096_3_prot_AAC74022_2_911 or (lcl_U00096_3_prot_AAC74019_1_908 and lcl_U00096_3_prot_AAC74020_2_909 and lcl_U00096_3_prot_AAC74022_2_911).
- Ethanol [periplasm] <=> Ethanol [cytosol]. Ethanol reversible transport via diffusion (periplasm), spontaneous (no gene).
- D-Fructose 6-phosphate [periplasm] + 2 Phosphate [cytosol] => D-Fructose 6-phosphate [cytosol] + 2 Phosphate [periplasm]. Fructose-6-phosphate transport via phosphate antiport (periplasm), encoded by lcl_U00096_3_prot_AAC76689_1_3602.
- FAD [cytosol] => FAD [periplasm]. FAD transporter, periplasm, encoded by lcl_U00096_3_prot_AAC75048_3_1965.
- Enterochelin [cytosol] + H+ [periplasm] => Enterochelin [periplasm] + H+ [cytosol]. Enterochelin transport (secretion), encoded by lcl_U00096_3_prot_AAC73692_1_582.
- FMN [cytosol] => FMN [periplasm]. FMN transporter, periplasm, encoded by lcl_U00096_3_prot_AAC75048_3_1965.
- Fructoselysine [periplasm] + H+ [periplasm] => Fructoselysine [cytosol] + H+ [cytosol]. Fructoselysine transport via proton symport (periplasm), encoded by lcl_U00096_3_prot_AAC76395_2_3297.
- D-Fructuronate [periplasm] + H+ [periplasm] => D-Fructuronate [cytosol] + H+ [cytosol]. D-fructuronate transport via proton symport, reversible (periplasm), encoded by lcl_U00096_3_prot_AAC77277_1_4220.
- D-Fructose [periplasm] + Phosphoenolpyruvate [cytosol] => D-Fructose 6-phosphate [cytosol] + Pyruvate [cytosol]. Fructose transport via PEP:Pyr PTS (f6p generating) (periplasm), encoded by lcl_U00096_3_prot_AAC75468_1_2385 or (lcl_U00096_3_prot_AAC75442_1_2359 and lcl_U00096_3_prot_AAC75468_1_2385) or (lcl_U00096_3_prot_AAC75468_1_2385 and lcl_U00096_3_prot_AAC75469_1_2386) or (lcl_U00096_3_prot_AAC74887_1_1809 and lcl_U00096_3_prot_AAC74888_1_1810 and lcl_U00096_3_prot_AAC74889_2_1811 and lcl_U00096_3_prot_AAC75468_1_2385 and lcl_U00096_3_prot_AAC75469_1_2386).
- D-Fructose [periplasm] + Phosphoenolpyruvate [cytosol] => D-Fructose 1-phosphate [cytosol] + Pyruvate [cytosol]. D-fructose transport via PEP:Pyr PTS (periplasm), encoded by lcl_U00096_3_prot_AAC75468_1_2385 or lcl_U00096_3_prot_AAC75868_1_2779 or (lcl_U00096_3_prot_AAC75442_1_2359 and lcl_U00096_3_prot_AAC75468_1_2385) or (lcl_U00096_3_prot_AAC75468_1_2385 and lcl_U00096_3_prot_AAC75469_1_2386) or (lcl_U00096_3_prot_AAC75228_1_2143 and lcl_U00096_3_prot_AAC75230_1_2145 and lcl_U00096_3_prot_AAC75468_1_2385 and lcl_U00096_3_prot_AAC75469_1_2386).
- L-Fucose [periplasm] + H+ [periplasm] => L-Fucose [cytosol] + H+ [cytosol]. L-fucose transport via proton symport (periplasm), encoded by lcl_U00096_3_prot_AAC75843_1_2754.
- Fumarate [periplasm] + 2 H+ [periplasm] => Fumarate [cytosol] + 2 H+ [cytosol]. Fumarate transport via proton symport (2 H) (periplasm), encoded by lcl_U00096_3_prot_AAC76553_1_3456.
- Fumarate [periplasm] + 3 H+ [periplasm] => Fumarate [cytosol] + 3 H+ [cytosol]. Fumarate transport via proton symport (3 H) (periplasm), encoded by lcl_U00096_3_prot_AAC73722_1_613 or lcl_U00096_3_prot_AAC76259_1_3163 or lcl_U00096_3_prot_AAC77084_1_4031 or lcl_U00096_3_prot_AAC77098_1_4046.
- ATP [cytosol] + Sn-Glycero-3-phosphocholine [periplasm] + H2O [cytosol] => ADP [cytosol] + Sn-Glycero-3-phosphocholine [cytosol] + H+ [cytosol] + Phosphate [cytosol]. Sn-glycerol-3-phosphocholine transport via ABC system (periplasm), encoded by lcl_U00096_3_prot_AAC74393_1_1294 or (lcl_U00096_3_prot_AAC76475_2_3376 and lcl_U00096_3_prot_AAC76476_1_3377 and lcl_U00096_3_prot_AAC76477_1_3378 and lcl_U00096_3_prot_AAC76478_1_3379).
- ATP [cytosol] + Sn-Glycero-3-phosphoethanolamine [periplasm] + H2O [cytosol] => ADP [cytosol] + Sn-Glycero-3-phosphoethanolamine [cytosol] + H+ [cytosol] + Phosphate [cytosol]. Sn-glycerol-3-phosphoethanolamine transport via ABC system (periplasm), encoded by lcl_U00096_3_prot_AAC74393_1_1294 or (lcl_U00096_3_prot_AAC76475_2_3376 and lcl_U00096_3_prot_AAC76476_1_3377 and lcl_U00096_3_prot_AAC76477_1_3378 and lcl_U00096_3_prot_AAC76478_1_3379).
- ATP [cytosol] + Glycerophosphoglycerol [periplasm] + H2O [cytosol] => ADP [cytosol] + Glycerophosphoglycerol [cytosol] + H+ [cytosol] + Phosphate [cytosol]. Sn-glycerol-3-phosphoglycerol transport via ABC system (periplasm), encoded by lcl_U00096_3_prot_AAC74393_1_1294 or (lcl_U00096_3_prot_AAC76475_2_3376 and lcl_U00096_3_prot_AAC76476_1_3377 and lcl_U00096_3_prot_AAC76477_1_3378 and lcl_U00096_3_prot_AAC76478_1_3379).
- ATP [cytosol] + Sn-Glycero-3-phospho-1-inositol [periplasm] + H2O [cytosol] => ADP [cytosol] + Sn-Glycero-3-phospho-1-inositol [cytosol] + H+ [cytosol] + Phosphate [cytosol]. Sn-glycerol-3-phosphoethanolamine transport via ABC system (periplasm), encoded by lcl_U00096_3_prot_AAC74393_1_1294 or (lcl_U00096_3_prot_AAC76475_2_3376 and lcl_U00096_3_prot_AAC76476_1_3377 and lcl_U00096_3_prot_AAC76477_1_3378 and lcl_U00096_3_prot_AAC76478_1_3379).
- ATP [cytosol] + Glycerophosphoserine [periplasm] + H2O [cytosol] => ADP [cytosol] + Glycerophosphoserine [cytosol] + H+ [cytosol] + Phosphate [cytosol]. Sn-glycerol-3-phosphoserine transport via ABC system (periplasm), encoded by lcl_U00096_3_prot_AAC74393_1_1294 or (lcl_U00096_3_prot_AAC76475_2_3376 and lcl_U00096_3_prot_AAC76476_1_3377 and lcl_U00096_3_prot_AAC76477_1_3378 and lcl_U00096_3_prot_AAC76478_1_3379).
- D-Glucose 6-phosphate [periplasm] + 2 Phosphate [cytosol] => D-Glucose 6-phosphate [cytosol] + 2 Phosphate [periplasm]. Glucose-6-phosphate transport via phosphate antiport (periplasm), encoded by lcl_U00096_3_prot_AAC76689_1_3602.
- L-Galactonate [periplasm] + H+ [periplasm] => L-Galactonate [cytosol] + H+ [cytosol]. L-galactonate transport via proton symport (periplasm), encoded by lcl_U00096_3_prot_AAC77312_1_4256.
- D-Galactonate [periplasm] + H+ [periplasm] => D-Galactonate [cytosol] + H+ [cytosol]. D-galactonate transport via proton symport (periplasm), encoded by lcl_U00096_3_prot_AAC76714_2_3629.
- D-Galactarate [periplasm] + H+ [periplasm] => D-Galactarate [cytosol] + H+ [cytosol]. D-galactarte transport via proton symport, reversible (periplasm), encoded by lcl_U00096_3_prot_AAC75831_1_2742 or lcl_U00096_3_prot_AAC76161_1_3066.
- Galactitol [periplasm] + Phosphoenolpyruvate [cytosol] => Galactitol 1-phosphate [cytosol] + Pyruvate [cytosol]. Galactitol transport via PEP:Pyr PTS (periplasm), encoded by (lcl_U00096_3_prot_AAC75442_1_2359 and lcl_U00096_3_prot_AAC75468_1_2385) or (lcl_U00096_3_prot_AAC75468_1_2385 and lcl_U00096_3_prot_AAC75469_1_2386) or (lcl_U00096_3_prot_AAC75154_1_2070 and lcl_U00096_3_prot_AAC75155_1_2071 and lcl_U00096_3_prot_AAC75468_1_2385 and lcl_U00096_3_prot_AAC75469_1_2386).